# Cardiolipin Biosynthesis CL(15:0/15:1(11Z)/18:0/18:1(9Z)) (PW011565)

Organism: Saccharomyces cerevisiae S288C
Source: YMDB

## Proteins
Probable 1-acyl-sn-glycerol-3-phosphate acyltransferase (SLC1, YDL052C, P33333); Glycerol-3-phosphate O-acyltransferase 1 (GPT1, YBL011W, P32784); Glycerol-3-phosphate O-acyltransferase 2 (GPT2, YKR067W, P36148); Lysophospholipid acyltransferase (ALE1, YOR175C, Q08548); CDP-diacylglycerol--glycerol-3-phosphate 3-phosphatidyltransferase (PGS1, YCL004W, P25578); Phosphatidate cytidylyltransferase (CDS1, YBR029C, P38221); Cardiolipin synthase (CRD1, YDL142C, Q07560); Lipase 5 (TGL5, YOR081C, Q12043); Lipase 4 (TGL4, YKR089C, P36165); Phosphatidylglycerophosphatase GEP4, mitochondrial (GEP4, YHR100C, P38812); Taz1p (N1NWI7); Cld1p (N1P9W4); Mitochondrial distribution and morphology protein 35 (MDM35, YKL053C-A, O60200); Mitochondrial distribution and morphology protein 10 (MDM10, YAL010C, P18409); Maintenance of mitochondrial morphology protein 1 (MMM1, YLL006W, P41800); Mitochondrial distribution and morphology protein 34 (MDM34, YGL219C, P53083); Phosphatidate cytidylyltransferase, mitochondrial (TAM41, YGR046W, P53230); Protein UPS1, mitochondrial (UPS1, YLR193C, Q05776); Lysophosphatidic acid:oleoyl-CoA acyltransferase 1 (LOA1, YPR139C, Q06508); Mitochondrial distribution and morphology protein 12 (MDM12, YOL009C, Q92328)

## Metabolites
Coenzyme A; Glycerol 3-phosphate; Pyrophosphate; LPA(16:0/0:0); Cytidine triphosphate; Palmityl-CoA; Dihydroxyacetone phosphate; Cytidine monophosphate; NADPH; NADP; hexadec-2-enoyl-CoA; palmitoyl-CoA; hydron; water; phosphate; PA(16:0/16:1(9Z)); CL(15:0/15:1(11Z)/18:0/18:1(9Z)); 1-MLCL(0:0/16:0/16:0/16:0); 2-MLCL(16:0/16:0/16:0/0:0); CDP-DG(15:0/15:1(11Z)); CDP-DG(18:0/18:1(9Z)); PA(15:0/15:1(11Z)); PGP(15:0/15:1(11Z)); PG(15:0/15:1(11Z)); Glycerone phosphate

## Reactions of these enzymes among the pathway's metabolites
1. PA(15:0/15:1(11Z)) + Hydrogen Ion + Cytidine triphosphate => Pyrophosphate + CDP-DG(15:0/15:1(11Z)); enzyme: Phosphatidate cytidylyltransferase (CDS1), Phosphatidate cytidylyltransferase, mitochondrial (TAM41)
2. CDP-DG(15:0/15:1(11Z)) + Glycerol 3-phosphate => PGP(15:0/15:1(11Z)) + Hydrogen Ion + Cytidine monophosphate; enzyme: CDP-diacylglycerol--glycerol-3-phosphate 3-phosphatidyltransferase (PGS1)
3. PGP(15:0/15:1(11Z)) + Water => Phosphate + PG(15:0/15:1(11Z)); enzyme: Phosphatidylglycerophosphatase GEP4, mitochondrial (GEP4)
4. PG(15:0/15:1(11Z)) + CDP-DG(18:0/18:1(9Z)) => Cytidine monophosphate + Hydrogen Ion + CL(15:0/15:1(11Z)/18:0/18:1(9Z)); enzyme: Cardiolipin synthase (CRD1)
5. CL(15:0/15:1(11Z)/18:0/18:1(9Z)) => 1-MLCL(0:0/16:0/16:0/16:0); enzyme: Cld1p (N1P9W4)
6. 2-MLCL(16:0/16:0/16:0/0:0) => CL(15:0/15:1(11Z)/18:0/18:1(9Z)); enzyme: Taz1p (N1NWI7)